AGORA2 Enterococcus faecalis HH22: Nucleotide interconversion
Organism: Enterococcus faecalis HH22
71 reactions and 36 genes.

1. 2,3-Cyclic UMP 3-nucleotidohydrolase, EC 3.1.4.16
   2,3-cyclic UMP(1-) + Water → 3-UMP(2-) + proton  (cytosol)
   Genes: UKU_RS05170 or UKU_RS04325 or UKU_RS19115
   MetaNetX MNXR34

2. 2,3-Cyclic CMP 3-nucleotidohydrolase, EC 3.1.4.16
   2,3-Cyclic CMP + Water → 3-cmp + proton  (cytosol)
   Genes: UKU_RS05170 or UKU_RS04325 or UKU_RS19115
   MetaNetX MNXR35

3. 2,3-Cyclic AMP 3-nucleotidohydrolase, EC 3.1.4.16
   2,3-Cyclic AMP + Water → 3-AMP(2-) + proton  (cytosol)
   Genes: UKU_RS05170 or UKU_RS19115 or UKU_RS04325
   MetaNetX MNXR36

4. 2,3-Cyclic GMP 3-nucleotidohydrolase, EC 3.1.4.16
   2,3-Cyclic GMP + Water → 3-GMP + proton  (cytosol)
   Genes: UKU_RS05170 or UKU_RS04325 or UKU_RS19115
   MetaNetX MNXR37

5. Adenylate Kinase, EC 2.7.4.3
   AMP + ATP ⇌ 2 ADP  (cytosol)
   Genes: 491075.3.2239_17.peg
   Rhea 12976; KEGG R00127; MetaNetX MNXR95450

6. adenylate kinase (Inorganic triphosphate), EC 2.7.4.3
   AMP + triphosphate(5-) ⇌ ADP + Diphosphate  (cytosol)
   Genes: UKU_RS04950
   MetaNetX MNXR480

7. Adentylate Kinase (GTP), EC 2.7.4.10, 2.7.4.4
   AMP + GTP ⇌ ADP + GDP  (cytosol)
   Genes: 491075.3.2239_17.peg
   MetaNetX MNXR95452

8. Adenylate Cyclase, EC 4.6.1.1
   ATP → 3,5-cyclic AMP(1-) + Diphosphate  (cytosol)
   Genes: UKU_RS18310 or UKU_RS18310
   Rhea 15392; KEGG R00089; MetaNetX MNXR95444

9. ADPribose Diphosphatase, EC 3.6.1.13
   ADPribose + Water → AMP + 2 proton + alpha-D-Ribose 5-phosphate  (cytosol)
   Genes: UKU_RS18425
   MetaNetX MNXR95480

10. 3, 5-Bisphosphate Nucleotidase, EC 3.1.3.7, 3.1.3.97
   Water + adenosine 3,5-bismonophosphate(4-) → AMP + hydrogenphosphate  (cytosol)
   Rhea 10043; KEGG R00188; MetaNetX MNXR96321

11. ATPcytidine 5-Phosphotransferase, EC 2.7.1.213, 2.7.1.48
   ATP + Cytidine → ADP + CMP + proton  (cytosol)
   Genes: UKU_RS10100
   Rhea 24677; KEGG R00513; MetaNetX MNXR97041

12. cytidine kinase (GTP), EC 2.7.1.213, 2.7.1.48
   Cytidine + GTP → CMP + GDP + proton  (cytosol)
   Genes: UKU_RS10100
   Rhea 28165; KEGG R00517; MetaNetX MNXR97042

13. Cytidylate Kinase (CMP), EC 2.7.4.14, 2.7.4.25
   ATP + CMP ⇌ ADP + CDP  (cytosol)
   Genes: UKU_RS13675
   Rhea 11603; KEGG R00512; MetaNetX MNXR97047

14. adenylate kinase (CTP)
   AMP + CTP ⇌ ADP + CDP  (cytosol)
   Genes: 491075.3.2239_17.peg

15. Nucleoside-Diphosphate Kinase (ATP:CDP), EC 2.7.4.6
   ATP + CDP ⇌ ADP + CTP  (cytosol)
   Genes: UKU_RS11105
   Rhea 25240; KEGG R00570; MetaNetX MNXR101936

16. ribonucleoside-triphosphate reductase (CTP), EC 1.17.4.2
   CTP + Reduced thioredoxin → dCTP + Water + Oxidized thioredoxin  (cytosol)
   Genes: UKU_RS18675
   KEGG R02022; MetaNetX MNXR104076

17. adenylate kinase (dCTP)
   AMP + dCTP ⇌ ADP + dCDP  (cytosol)
   Genes: 491075.3.2239_17.peg

18. Cytidylate Kinase (dCMP), EC 2.7.4.13, 2.7.4.14, 2.7.4.25
   ATP + dCMP ⇌ ADP + dCDP  (cytosol)
   Genes: UKU_RS13675
   Rhea 25097; KEGG R01665; MetaNetX MNXR97053

19. Nucleoside-Diphosphate Kinase (ATP:dCDP), EC 2.7.4.6
   ATP + dCDP ⇌ ADP + dCTP  (cytosol)
   Genes: UKU_RS11105
   Rhea 27681; KEGG R02326; MetaNetX MNXR101939

20. Ribonucleoside-Diphosphate Reductase (CDP), EC 1.17.4.1
   CDP + Reduced thioredoxin → dCDP + Water + Oxidized thioredoxin  (cytosol)
   Genes: UKU_RS08290 and (UKU_RS08300 or UKU_RS13410) and UKU_RS08295
   KEGG R02024; MetaNetX MNXR104064

21. Deoxyuridine Kinase (ATP:Deoxyuridine), EC 2.7.1.145, 2.7.1.21
   ATP + Deoxyuridine → ADP + dUMP + proton  (cytosol)
   Genes: UKU_RS17765
   Rhea 28209; KEGG R02099; MetaNetX MNXR97817

22. Thymidylate Synthase, EC 2.1.1.45
   dUMP + 5,10-Methylenetetrahydrofolate → 7,8-Dihydrofolate + dTMP  (cytosol)
   Genes: 491075.3.408_20.peg
   KEGG R02101; MetaNetX MNXR104889

23. DTMP Kinase, EC 2.7.4.12, 2.7.4.13, 2.7.4.9
   ATP + dTMP → ADP + dTDP  (cytosol)
   Genes: UKU_RS18725
   Rhea 13520; KEGG R02094; MetaNetX MNXR97804

24. adenylate kinase (dTTP)
   AMP + dTTP ⇌ ADP + dTDP  (cytosol)
   Genes: 491075.3.2239_17.peg

25. Nucleoside-Diphosphate Kinase (ATP:dTDP), EC 2.7.4.6
   ATP + dTDP ⇌ ADP + dTTP  (cytosol)
   Genes: UKU_RS11105
   Rhea 27685; KEGG R02093; MetaNetX MNXR101937

26. Deoxyuridine Phosphorylase, EC 2.4.2.1, 2.4.2.2, 2.4.2.3, 2.4.2.4
   Deoxyuridine + hydrogenphosphate ⇌ 2-Deoxy-D-ribose 1-phosphate + uracil  (cytosol)
   Genes: (UKU_RS04765 or UKU_RS04760) or UKU_RS04710
   Rhea 22827; KEGG R02484; MetaNetX MNXR97818

27. Inosine hydrolase, EC 3.2.2.8
   Water + Inosine → Hypoxanthine + D-ribose  (cytosol)
   Genes: UKU_RS15435
   MetaNetX MNXR69281

28. hypoxanthine dehydrogenase, EC 1.17.1.4
   Water + Hypoxanthine + Nicotinamide adenine dinucleotide → proton + Nicotinamide adenine dinucleotide - reduced + Xanthine  (cytosol)
   Genes: UKU_RS17835 or UKU_RS17835
   Rhea 24673; KEGG R01768; MetaNetX MNXR100747

29. Purine-Nucleoside Phosphorylase (Xanthosine), EC 2.4.2.-, 2.4.2.1
   hydrogenphosphate + xanthosine ⇌ alpha-D-Ribose 1-phosphate + Xanthine  (cytosol)
   Genes: UKU_RS04765 or UKU_RS04760
   Rhea 27641; KEGG R02297; MetaNetX MNXR103349

30. Purine-Nucleoside Phosphorylase (Adenosine), EC 2.4.2.1
   Adenosine + hydrogenphosphate ⇌ Adenine + alpha-D-Ribose 1-phosphate  (cytosol)
   Genes: UKU_RS04765 or UKU_RS04760
   Rhea 27645; KEGG R01561; MetaNetX MNXR103343

31. adenine deaminase, EC 3.5.4.2
   Adenine + Water + proton → Hypoxanthine + Ammonium  (cytosol)
   Genes: UKU_RS12075
   Rhea 23691; KEGG R01244; MetaNetX MNXR95443

32. Nucleoside-Diphosphate Kinase (ATP:GDP), EC 2.7.4.6
   ATP + GDP ⇌ ADP + GTP  (cytosol)
   Genes: UKU_RS11105
   Rhea 27689; KEGG R00330; MetaNetX MNXR96119

33. Nucleoside-Diphosphate Kinase (ATP:UDP), EC 2.7.4.6
   ATP + UDP ⇌ ADP + UTP  (cytosol)
   Genes: 491075.3.1034_16.peg
   Rhea 25101; KEGG R00156; MetaNetX MNXR101935

34. CTP Synthase (NH3), EC 6.3.4.2
   ATP + Ammonium + UTP → ADP + CTP + 2 proton + hydrogenphosphate  (cytosol)
   Genes: UKU_RS11710
   Rhea 16600; KEGG R00571; MetaNetX MNXR96944

35. UTPcytidine 5-phosphotransferase, EC 2.7.1.48
   Cytidine + UTP → CMP + proton + UDP  (cytosol)
   Genes: UKU_RS10100
   MetaNetX MNXR73672

36. ribonucleoside-triphosphate reductase (UTP), EC 1.17.4.2
   Reduced thioredoxin + UTP → dUTP + Water + Oxidized thioredoxin  (cytosol)
   Genes: UKU_RS18675
   KEGG R02023; MetaNetX MNXR104079

37. adenylate kinase (dUTP)
   AMP + dUTP ⇌ ADP + dUDP  (cytosol)
   Genes: 491075.3.2239_17.peg

38. Nucleoside-Diphosphate Kinase (ATP:dUDP), EC 2.7.4.6
   ATP + dUDP ⇌ ADP + dUTP  (cytosol)
   Genes: UKU_RS11105
   Rhea 28585; KEGG R02331; MetaNetX MNXR101938

39. Uridine triphosphate:AMP phosphotransferase, EC 2.7.4.10
   AMP + UTP ⇌ ADP + UDP  (cytosol)
   Genes: 491075.3.2239_17.peg
   MetaNetX MNXR73615

40. 5-Nucleotidase (AMP), EC 3.1.3.5
   AMP + Water → Adenosine + hydrogenphosphate  (cytosol)
   Genes: UKU_RS04325
   Rhea 29378; KEGG R00183; MetaNetX MNXR102037

41. Ribonucleoside-Diphosphate Reductase (ADP), EC 1.17.4.1
   ADP + Reduced thioredoxin → dADP + Water + Oxidized thioredoxin  (cytosol)
   Genes: UKU_RS08290 and UKU_RS08295 and (UKU_RS08300 or UKU_RS13410)
   KEGG R02017; MetaNetX MNXR104060

42. adenylate kinase (dATP)
   AMP + dATP ⇌ ADP + dADP  (cytosol)
   Genes: 491075.3.2239_17.peg

43. guanylate kinase (GMPdATP), EC 2.7.4.8
   dATP + GMP ⇌ dADP + GDP  (cytosol)
   Genes: UKU_RS06240 or UKU_RS17955
   MetaNetX MNXR69139

44. Nucleoside-Diphosphate Kinase (ATP:dADP), EC 2.7.4.6
   ATP + dADP ⇌ ADP + dATP  (cytosol)
   Genes: UKU_RS11105
   Rhea 27677; KEGG R01137; MetaNetX MNXR101940

45. ATP:AMP Phosphotransferase Ec:2.7.4.11
   ATP + dAMP(2-) ⇌ ADP + dADP  (cytosol)
   Genes: UKU_RS04950
   MetaNetX MNXR68634

46. Ribonucleoside-Diphosphate Reductase (GDP), EC 1.17.4.1
   GDP + Reduced thioredoxin → dGDP + Water + Oxidized thioredoxin  (cytosol)
   Genes: UKU_RS08290 and (UKU_RS13410 or UKU_RS08300) and UKU_RS08295
   KEGG R02019; MetaNetX MNXR104062

47. adenylate kinase (dGTP)
   AMP + dGTP ⇌ ADP + dGDP  (cytosol)
   Genes: 491075.3.2239_17.peg

48. Deoxyguanylate Kinase (dGMP:ATP), EC 2.7.4.12, 2.7.4.13, 2.7.4.8
   ATP + dGMP ⇌ ADP + dGDP  (cytosol)
   Genes: UKU_RS17955 or UKU_RS06240
   Rhea 12700; KEGG R02090; MetaNetX MNXR97320

49. Nucleoside-Diphosphate Kinase (ATP:dGDP), EC 2.7.4.6
   ATP + dGDP ⇌ ADP + dGTP  (cytosol)
   Genes: UKU_RS11105
   Rhea 27693; KEGG R01857; MetaNetX MNXR96118

50. Ribonucleoside-Diphosphate Reductase (UDP), EC 1.17.4.1
   Reduced thioredoxin + UDP → dUDP + Water + Oxidized thioredoxin  (cytosol)
   Genes: UKU_RS08290 and UKU_RS08295 and (UKU_RS08300 or UKU_RS13410)
   KEGG R02018; MetaNetX MNXR104066

51. ribonucleoside-triphosphate reductase (ATP), EC 1.17.4.2
   ATP + Reduced thioredoxin → dATP + Water + Oxidized thioredoxin  (cytosol)
   Genes: UKU_RS18675
   KEGG R02014; MetaNetX MNXR104070

52. ribonucleoside-triphosphate reductase (GTP), EC 1.17.4.2
   GTP + Reduced thioredoxin → dGTP + Water + Oxidized thioredoxin  (cytosol)
   Genes: UKU_RS18675
   KEGG R02020; MetaNetX MNXR104073

53. Sulfate Adenylyltransferase, EC 2.7.7.4
   ATP + proton + sulfate → 5-adenylyl sulfate(2-) + Diphosphate  (cytosol)
   Genes: 491075.3.173_11.peg
   KEGG R00529; MetaNetX MNXR104240

54. Thymidine Kinase (ATP:Thymidine), EC 2.7.1.145, 2.7.1.21
   ATP + Thymidine → ADP + dTMP + proton  (cytosol)
   Genes: UKU_RS17765
   KEGG R01567; MetaNetX MNXR104885

55. uridylate kinase (UMP), EC 2.7.4.22
   ATP + UMP → ADP + UDP  (cytosol)
   Genes: 491075.3.1545_15.peg

56. Adenylosuccinate Synthase, EC 6.3.4.4
   L-aspartate + GTP + IMP → N6-(1,2-Dicarboxyethyl)-AMP + GDP + 2 proton + hydrogenphosphate  (cytosol)
   Genes: 491075.3.2317.peg
   Rhea 15756; KEGG R01135; MetaNetX MNXR95495

57. ITPcytidine 5-phosphotransferase, EC 2.7.4.14
   Cytidine + ITP(3-) → CMP + proton + IDP(3-)  (cytosol)
   Genes: UKU_RS13675
   MetaNetX MNXR73711

58. Nucleoside-Diphosphate Kinase (ATP:IDP), EC 2.7.4.6
   ATP + IDP(3-) ⇌ ADP + ITP(3-)  (cytosol)
   Genes: UKU_RS11105
   Rhea 30350; KEGG R00722; MetaNetX MNXR101941

59. Deoxyadenosine Deaminase, EC 3.5.4.4
   2-deoxyadenosine + Water + proton → Deoxyinosine + Ammonium  (cytosol)
   Genes: UKU_RS04700
   Rhea 28193; KEGG R02556; MetaNetX MNXR97076

60. Deoxyadenosine Kinase, EC 2.7.1.145, 2.7.1.74, 2.7.1.76
   ATP + 2-deoxyadenosine → ADP + dAMP(2-) + proton  (cytosol)
   Genes: UKU_RS09705 and UKU_RS09705
   Rhea 23455; KEGG R02089; MetaNetX MNXR97079

61. 5-Nucleotidase (dAMP), EC 3.1.3.5, 3.1.3.89
   dAMP(2-) + Water → 2-deoxyadenosine + hydrogenphosphate  (cytosol)
   Genes: UKU_RS04325
   Rhea 29374; KEGG R02088; MetaNetX MNXR102036

62. Guanylate Kinase (GMP:ATP), EC 2.7.4.8
   ATP + GMP ⇌ ADP + GDP  (cytosol)
   Genes: UKU_RS17955 or UKU_RS06240
   Rhea 20783; KEGG R00332; MetaNetX MNXR100144

63. GMP Reductase, EC 1.7.1.7
   GMP + 2 proton + Nicotinamide adenine dinucleotide phosphate - reduced → IMP + Nicotinamide adenine dinucleotide phosphate + Ammonium  (cytosol)
   Genes: 491075.3.1575.peg
   Rhea 17188; KEGG R01134; MetaNetX MNXR100382

64. IMP Dehydrogenase, EC 1.1.1.205
   Water + IMP + Nicotinamide adenine dinucleotide → proton + Nicotinamide adenine dinucleotide - reduced + Xanthosine 5-phosphate  (cytosol)
   Genes: 491075.3.2185_19.peg
   Rhea 11711; KEGG R01130; MetaNetX MNXR100830

65. GMP Synthase, EC 6.3.5.2
   ATP + L-glutamine + Water + Xanthosine 5-phosphate → AMP + L-glutamate + GMP + 2 proton + Diphosphate  (cytosol)
   Genes: 491075.3.2163_17.peg
   Rhea 11683; KEGG R01231; MetaNetX MNXR100384

66. 5-Nucleotidase (GMP), EC 3.1.3.5
   GMP + Water → Guanosine + hydrogenphosphate  (cytosol)
   Genes: UKU_RS04325
   Rhea 27717; KEGG R01227; MetaNetX MNXR100381

67. Guanosine ribohydrolase, EC 3.2.2.1
   Guanosine + Water → Guanine + D-ribose  (cytosol)
   Genes: UKU_RS15435
   MetaNetX MNXR69180

68. 5-Nucleotidase (XMP), EC 3.1.3.5
   Water + Xanthosine 5-phosphate → hydrogenphosphate + xanthosine  (cytosol)
   Genes: UKU_RS04325
   Rhea 28533; KEGG R02719; MetaNetX MNXR102029

69. Xanthosine hydrolase, EC 3.2.2.8
   Water + xanthosine → D-ribose + Xanthine  (cytosol)
   Genes: UKU_RS15435
   MetaNetX MNXR70077

70. 5-Nucleotidase (dGMP), EC 3.1.3.5, 3.1.3.89
   dGMP + Water → Deoxyguanosine + hydrogenphosphate  (cytosol)
   Genes: UKU_RS04325
   Rhea 29382; KEGG R01968; MetaNetX MNXR102038

71. ATP:Deoxyguanosine 5-Phosphotransferase, EC 2.7.1.113
   ATP + Deoxyguanosine → ADP + dGMP + proton  (cytosol)
   Genes: UKU_RS09705 and UKU_RS09705
   MetaNetX MNXR1527